Model Exported from COBRA Toolbox (emilpaulitz/PCM): lipid remodeling, cold stress (part 1 of 3)
Organism: an organism or community that the file does not name
306 reactions and 2 genes.

- [FA0706] 18:1(9Z)-acp [Oleoyl-(acyl-carrier-protein)] [chloroplast] + [GL0201] DG(16:2(7Z,10Z)/16:2(7Z,10Z)) [chloroplastMembrane] -> holo-[acyl-carrier-protein] [chloroplast] + [GL0301] TG(16:2(7Z,10Z)_16:2(7Z,10Z)_18:1(9Z)) [plastoglobuli]. phytyl ester synthase (EC 2.3.1.-), encoded by ATYo_0_1G50070.
- [FA0706] 18:1(9Z)-acp [Oleoyl-(acyl-carrier-protein)] [chloroplast] + [GL0201] DG(16:2(7Z,10Z)/16:2(7Z,10Z)) [chloroplastMembrane] -> holo-[acyl-carrier-protein] [chloroplast] + [GL0301] TG(16:2(7Z,10Z)_16:2(7Z,10Z)_18:1(9Z)) [plastoglobuli]. phytyl ester synthase (EC 2.3.1.-), encoded by ATYo_0_3G35810.
- [FA0706] 18:1(9Z)-acp [Oleoyl-(acyl-carrier-protein)] [chloroplast] + [GL0201] DG(16:2(7Z,10Z)/16:3(7Z,10Z,13Z)) [chloroplastMembrane] -> holo-[acyl-carrier-protein] [chloroplast] + [GL0301] TG(16:2(7Z,10Z)_16:3(7Z,10Z,13Z)_18:1(9Z)) [plastoglobuli]. phytyl ester synthase (EC 2.3.1.-), encoded by ATYo_0_1G50070.
- [FA0706] 18:1(9Z)-acp [Oleoyl-(acyl-carrier-protein)] [chloroplast] + [GL0201] DG(16:2(7Z,10Z)/16:3(7Z,10Z,13Z)) [chloroplastMembrane] -> holo-[acyl-carrier-protein] [chloroplast] + [GL0301] TG(16:2(7Z,10Z)_16:3(7Z,10Z,13Z)_18:1(9Z)) [plastoglobuli]. phytyl ester synthase (EC 2.3.1.-), encoded by ATYo_0_3G35810.
- [FA0706] 18:1(9Z)-acp [Oleoyl-(acyl-carrier-protein)] [chloroplast] + [GL0201] DG(18:1(9Z)/16:0), prokaryotic [chloroplastMembrane] -> holo-[acyl-carrier-protein] [chloroplast] + [GL0301] TG(18:1(9Z)/16:0/18:1(9Z)) [plastoglobuli]. phytyl ester synthase (EC 2.3.1.-), encoded by ATYo_0_1G50070.
- [FA0706] 18:1(9Z)-acp [Oleoyl-(acyl-carrier-protein)] [chloroplast] + [GL0201] DG(18:1(9Z)/16:0), prokaryotic [chloroplastMembrane] -> holo-[acyl-carrier-protein] [chloroplast] + [GL0301] TG(18:1(9Z)/16:0/18:1(9Z)) [plastoglobuli]. phytyl ester synthase (EC 2.3.1.-), encoded by ATYo_0_3G35810.
- [FA0706] 18:1(9Z)-acp [Oleoyl-(acyl-carrier-protein)] [chloroplast] + [GL0201] DG(18:1(9Z)/16:1(7Z)), prokaryotic [chloroplastMembrane] -> holo-[acyl-carrier-protein] [chloroplast] + [GL0301] TG(18:1(9Z)/16:1(7Z)/18:1(9Z)) [plastoglobuli]. phytyl ester synthase (EC 2.3.1.-), encoded by ATYo_0_1G50070.
- [FA0706] 18:1(9Z)-acp [Oleoyl-(acyl-carrier-protein)] [chloroplast] + [GL0201] DG(18:1(9Z)/16:1(7Z)), prokaryotic [chloroplastMembrane] -> holo-[acyl-carrier-protein] [chloroplast] + [GL0301] TG(18:1(9Z)/16:1(7Z)/18:1(9Z)) [plastoglobuli]. phytyl ester synthase (EC 2.3.1.-), encoded by ATYo_0_3G35810.
- [FA0706] 18:1(9Z)-acp [Oleoyl-(acyl-carrier-protein)] [chloroplast] + [GL0201] DG(18:1(9Z)/16:2(7Z,10Z)), prokaryotic [chloroplastMembrane] -> holo-[acyl-carrier-protein] [chloroplast] + [GL0301] TG(18:1(9Z)/16:2(7Z,10Z)/18:1(9Z)) [plastoglobuli]. phytyl ester synthase (EC 2.3.1.-), encoded by ATYo_0_1G50070.
- [FA0706] 18:1(9Z)-acp [Oleoyl-(acyl-carrier-protein)] [chloroplast] + [GL0201] DG(18:1(9Z)/16:2(7Z,10Z)), prokaryotic [chloroplastMembrane] -> holo-[acyl-carrier-protein] [chloroplast] + [GL0301] TG(18:1(9Z)/16:2(7Z,10Z)/18:1(9Z)) [plastoglobuli]. phytyl ester synthase (EC 2.3.1.-), encoded by ATYo_0_3G35810.
- [FA0706] 18:1(9Z)-acp [Oleoyl-(acyl-carrier-protein)] [chloroplast] + [GL0201] DG(18:2(9Z,12Z)/16:1(7Z)), prokaryotic [chloroplastMembrane] -> holo-[acyl-carrier-protein] [chloroplast] + [GL0301] TG(16:1(7Z)_18:1(9Z)_18:2(9Z,12Z)) [plastoglobuli]. phytyl ester synthase (EC 2.3.1.-), encoded by ATYo_0_1G50070.
- [FA0706] 18:1(9Z)-acp [Oleoyl-(acyl-carrier-protein)] [chloroplast] + [GL0201] DG(18:2(9Z,12Z)/16:1(7Z)), prokaryotic [chloroplastMembrane] -> holo-[acyl-carrier-protein] [chloroplast] + [GL0301] TG(16:1(7Z)_18:1(9Z)_18:2(9Z,12Z)) [plastoglobuli]. phytyl ester synthase (EC 2.3.1.-), encoded by ATYo_0_3G35810.
- [FA0706] 18:1(9Z)-acp [Oleoyl-(acyl-carrier-protein)] [chloroplast] + [GL0201] DG(18:2(9Z,12Z)/16:2(7Z,10Z)), prokaryotic [chloroplastMembrane] -> holo-[acyl-carrier-protein] [chloroplast] + [GL0301] TG(16:2(7Z,10Z)_18:1(9Z)_18:2(9Z,12Z)) [plastoglobuli]. phytyl ester synthase (EC 2.3.1.-), encoded by ATYo_0_1G50070.
- [FA0706] 18:1(9Z)-acp [Oleoyl-(acyl-carrier-protein)] [chloroplast] + [GL0201] DG(18:2(9Z,12Z)/16:2(7Z,10Z)), prokaryotic [chloroplastMembrane] -> holo-[acyl-carrier-protein] [chloroplast] + [GL0301] TG(16:2(7Z,10Z)_18:1(9Z)_18:2(9Z,12Z)) [plastoglobuli]. phytyl ester synthase (EC 2.3.1.-), encoded by ATYo_0_3G35810.
- [FA0706] 18:1(9Z)-acp [Oleoyl-(acyl-carrier-protein)] [chloroplast] + [GL0201] DG(18:2(9Z,12Z)/16:3(7Z,10Z,13Z)), prokaryotic [chloroplastMembrane] -> holo-[acyl-carrier-protein] [chloroplast] + [GL0301] TG(16:3(7Z,10Z,13Z)_18:1(9Z)_18:2(9Z,12Z)) [plastoglobuli]. phytyl ester synthase (EC 2.3.1.-), encoded by ATYo_0_1G50070.
- [FA0706] 18:1(9Z)-acp [Oleoyl-(acyl-carrier-protein)] [chloroplast] + [GL0201] DG(18:2(9Z,12Z)/16:3(7Z,10Z,13Z)), prokaryotic [chloroplastMembrane] -> holo-[acyl-carrier-protein] [chloroplast] + [GL0301] TG(16:3(7Z,10Z,13Z)_18:1(9Z)_18:2(9Z,12Z)) [plastoglobuli]. phytyl ester synthase (EC 2.3.1.-), encoded by ATYo_0_3G35810.
- [FA0706] 18:1(9Z)-acp [Oleoyl-(acyl-carrier-protein)] [chloroplast] + [GL0201] DG(18:3(9Z,12Z,15Z)/16:2(7Z,10Z)), prokaryotic [chloroplastMembrane] -> holo-[acyl-carrier-protein] [chloroplast] + [GL0301] TG(16:2(7Z,10Z)_18:1(9Z)_18:3(9Z,12Z,15Z)) [plastoglobuli]. phytyl ester synthase (EC 2.3.1.-), encoded by ATYo_0_1G50070.
- [FA0706] 18:1(9Z)-acp [Oleoyl-(acyl-carrier-protein)] [chloroplast] + [GL0201] DG(18:3(9Z,12Z,15Z)/16:2(7Z,10Z)), prokaryotic [chloroplastMembrane] -> holo-[acyl-carrier-protein] [chloroplast] + [GL0301] TG(16:2(7Z,10Z)_18:1(9Z)_18:3(9Z,12Z,15Z)) [plastoglobuli]. phytyl ester synthase (EC 2.3.1.-), encoded by ATYo_0_3G35810.
- [FA0706] 16:0-acp [Hexadecanoyl-[acyl-carrier-protein]] [chloroplast] + [GL0201] DG(18:1(9Z)/16:2(7Z,10Z)), prokaryotic [chloroplastMembrane] -> holo-[acyl-carrier-protein] [chloroplast] + [GL0301] TG(16:0_16:2(7Z,10Z)_18:1(9Z)) [plastoglobuli]. phytyl ester synthase (EC 2.3.1.-), encoded by ATYo_0_1G50070.
- [FA0706] 16:0-acp [Hexadecanoyl-[acyl-carrier-protein]] [chloroplast] + [GL0201] DG(18:1(9Z)/16:2(7Z,10Z)), prokaryotic [chloroplastMembrane] -> holo-[acyl-carrier-protein] [chloroplast] + [GL0301] TG(16:0_16:2(7Z,10Z)_18:1(9Z)) [plastoglobuli]. phytyl ester synthase (EC 2.3.1.-), encoded by ATYo_0_3G35810.
- [FA0706] 18:1(9Z)-acp [Oleoyl-(acyl-carrier-protein)] [chloroplast] + [GL0201] DG(18:3(9Z,12Z,15Z)/16:3(7Z,10Z,13Z)), prokaryotic [chloroplastMembrane] -> holo-[acyl-carrier-protein] [chloroplast] + [GL0301] TG(18:3(9Z,12Z,15Z)/16:3(7Z,10Z,13Z)/18:1(9Z)) [plastoglobuli]. phytyl ester synthase (EC 2.3.1.-), encoded by ATYo_0_1G50070.
- [FA0706] 18:1(9Z)-acp [Oleoyl-(acyl-carrier-protein)] [chloroplast] + [GL0201] DG(18:3(9Z,12Z,15Z)/16:3(7Z,10Z,13Z)), prokaryotic [chloroplastMembrane] -> holo-[acyl-carrier-protein] [chloroplast] + [GL0301] TG(18:3(9Z,12Z,15Z)/16:3(7Z,10Z,13Z)/18:1(9Z)) [plastoglobuli]. phytyl ester synthase (EC 2.3.1.-), encoded by ATYo_0_3G35810.
- [FA0706] 18:1(9Z)-acp [Oleoyl-(acyl-carrier-protein)] [chloroplast] + [GL0201] DG(18:1(9Z)_18:2(9Z,12Z)) [chloroplastMembrane] -> holo-[acyl-carrier-protein] [chloroplast] + [GL0301] TG(18:1(9Z)/18:2(9Z,12Z)/18:1(9Z)) [plastoglobuli]. phytyl ester synthase (EC 2.3.1.-), encoded by ATYo_0_1G50070.
- [FA0706] 18:1(9Z)-acp [Oleoyl-(acyl-carrier-protein)] [chloroplast] + [GL0201] DG(18:1(9Z)_18:2(9Z,12Z)) [chloroplastMembrane] -> holo-[acyl-carrier-protein] [chloroplast] + [GL0301] TG(18:1(9Z)/18:2(9Z,12Z)/18:1(9Z)) [plastoglobuli]. phytyl ester synthase (EC 2.3.1.-), encoded by ATYo_0_3G35810.
- [FA0706] 18:1(9Z)-acp [Oleoyl-(acyl-carrier-protein)] [chloroplast] + [GL0201] DG(18:2(9Z,12Z)/18:2(9Z,12Z)) [chloroplastMembrane] -> holo-[acyl-carrier-protein] [chloroplast] + [GL0301] TG(18:1(9Z)_18:2(9Z,12Z)_18:2(9Z,12Z)) [plastoglobuli]. phytyl ester synthase (EC 2.3.1.-), encoded by ATYo_0_1G50070.
- [FA0706] 18:1(9Z)-acp [Oleoyl-(acyl-carrier-protein)] [chloroplast] + [GL0201] DG(18:2(9Z,12Z)/18:2(9Z,12Z)) [chloroplastMembrane] -> holo-[acyl-carrier-protein] [chloroplast] + [GL0301] TG(18:1(9Z)_18:2(9Z,12Z)_18:2(9Z,12Z)) [plastoglobuli]. phytyl ester synthase (EC 2.3.1.-), encoded by ATYo_0_3G35810.
- [FA0706] 18:1(9Z)-acp [Oleoyl-(acyl-carrier-protein)] [chloroplast] + [GL0201] DG(18:3(9Z,12Z,15Z)/18:3(9Z,12Z,15Z)) [chloroplastMembrane] -> holo-[acyl-carrier-protein] [chloroplast] + [GL0301] TG(18:3(9Z,12Z,15Z)/18:3(9Z,12Z,15Z)/18:1(9Z)) [plastoglobuli]. phytyl ester synthase (EC 2.3.1.-), encoded by ATYo_0_1G50070.
- [FA0706] 18:1(9Z)-acp [Oleoyl-(acyl-carrier-protein)] [chloroplast] + [GL0201] DG(18:3(9Z,12Z,15Z)/18:3(9Z,12Z,15Z)) [chloroplastMembrane] -> holo-[acyl-carrier-protein] [chloroplast] + [GL0301] TG(18:3(9Z,12Z,15Z)/18:3(9Z,12Z,15Z)/18:1(9Z)) [plastoglobuli]. phytyl ester synthase (EC 2.3.1.-), encoded by ATYo_0_3G35810.
- [FA0705] CoA 18:2(9Z,12Z) [Linoleoyl-CoA] [chloroplastMembrane] + [GL0201] DG(16:0/16:0) [chloroplastMembrane] -> CoA [chloroplast] + [GL0301] TG(16:0/16:0/18:2(9Z,12Z)) [plastoglobuli]. phytyl ester synthase (EC 2.3.1.-), encoded by ATYo_0_1G50070.
- [FA0705] CoA 18:2(9Z,12Z) [Linoleoyl-CoA] [chloroplastMembrane] + [GL0201] DG(16:0/16:0) [chloroplastMembrane] -> CoA [chloroplast] + [GL0301] TG(16:0/16:0/18:2(9Z,12Z)) [plastoglobuli]. phytyl ester synthase (EC 2.3.1.-), encoded by ATYo_0_3G35810.
- [FA0705] CoA 18:2(9Z,12Z) [Linoleoyl-CoA] [chloroplastMembrane] + [GL0201] DG(16:1(7Z)_16:0) [chloroplastMembrane] -> CoA [chloroplast] + [GL0301] TG(16:0_16:1(7Z)_18:2(9Z,12Z)) [plastoglobuli]. phytyl ester synthase (EC 2.3.1.-), encoded by ATYo_0_1G50070.
- [FA0705] CoA 18:2(9Z,12Z) [Linoleoyl-CoA] [chloroplastMembrane] + [GL0201] DG(16:1(7Z)_16:0) [chloroplastMembrane] -> CoA [chloroplast] + [GL0301] TG(16:0_16:1(7Z)_18:2(9Z,12Z)) [plastoglobuli]. phytyl ester synthase (EC 2.3.1.-), encoded by ATYo_0_3G35810.
- [FA0705] CoA 18:2(9Z,12Z) [Linoleoyl-CoA] [chloroplastMembrane] + [GL0201] DG(16:1(7Z)/16:1(7Z)) [chloroplastMembrane] -> CoA [chloroplast] + [GL0301] TG(16:1(7Z)_16:1(7Z)_18:2(9Z,12Z)) [plastoglobuli]. phytyl ester synthase (EC 2.3.1.-), encoded by ATYo_0_1G50070.
- [FA0705] CoA 18:2(9Z,12Z) [Linoleoyl-CoA] [chloroplastMembrane] + [GL0201] DG(16:1(7Z)/16:1(7Z)) [chloroplastMembrane] -> CoA [chloroplast] + [GL0301] TG(16:1(7Z)_16:1(7Z)_18:2(9Z,12Z)) [plastoglobuli]. phytyl ester synthase (EC 2.3.1.-), encoded by ATYo_0_3G35810.
- [FA0705] CoA 18:2(9Z,12Z) [Linoleoyl-CoA] [chloroplastMembrane] + [GL0201] DG(16:1(7Z)_16:2(7Z,10Z)) [chloroplastMembrane] -> CoA [chloroplast] + [GL0301] TG(16:1(7Z)_16:2(7Z,10Z)_18:2(9Z,12Z)) [plastoglobuli]. phytyl ester synthase (EC 2.3.1.-), encoded by ATYo_0_1G50070.
- [FA0705] CoA 18:2(9Z,12Z) [Linoleoyl-CoA] [chloroplastMembrane] + [GL0201] DG(16:1(7Z)_16:2(7Z,10Z)) [chloroplastMembrane] -> CoA [chloroplast] + [GL0301] TG(16:1(7Z)_16:2(7Z,10Z)_18:2(9Z,12Z)) [plastoglobuli]. phytyl ester synthase (EC 2.3.1.-), encoded by ATYo_0_3G35810.
- [FA0705] CoA 18:2(9Z,12Z) [Linoleoyl-CoA] [chloroplastMembrane] + [GL0201] DG(16:2(7Z,10Z)/16:2(7Z,10Z)) [chloroplastMembrane] -> CoA [chloroplast] + [GL0301] TG(16:2(7Z,10Z)_16:2(7Z,10Z)_18:2(9Z,12Z)) [plastoglobuli]. phytyl ester synthase (EC 2.3.1.-), encoded by ATYo_0_1G50070.
- [FA0705] CoA 18:2(9Z,12Z) [Linoleoyl-CoA] [chloroplastMembrane] + [GL0201] DG(16:2(7Z,10Z)/16:2(7Z,10Z)) [chloroplastMembrane] -> CoA [chloroplast] + [GL0301] TG(16:2(7Z,10Z)_16:2(7Z,10Z)_18:2(9Z,12Z)) [plastoglobuli]. phytyl ester synthase (EC 2.3.1.-), encoded by ATYo_0_3G35810.
- [FA0706] 16:0-acp [Hexadecanoyl-[acyl-carrier-protein]] [chloroplast] + [GL0201] DG(18:2(9Z,12Z)/16:1(7Z)), prokaryotic [chloroplastMembrane] -> holo-[acyl-carrier-protein] [chloroplast] + [GL0301] TG(16:0_16:1(7Z)_18:2(9Z,12Z)) [plastoglobuli]. phytyl ester synthase (EC 2.3.1.-), encoded by ATYo_0_1G50070.
- [FA0706] 16:0-acp [Hexadecanoyl-[acyl-carrier-protein]] [chloroplast] + [GL0201] DG(18:2(9Z,12Z)/16:1(7Z)), prokaryotic [chloroplastMembrane] -> holo-[acyl-carrier-protein] [chloroplast] + [GL0301] TG(16:0_16:1(7Z)_18:2(9Z,12Z)) [plastoglobuli]. phytyl ester synthase (EC 2.3.1.-), encoded by ATYo_0_3G35810.
- [FA0705] CoA 18:2(9Z,12Z) [Linoleoyl-CoA] [chloroplastMembrane] + [GL0201] DG(16:2(7Z,10Z)/16:3(7Z,10Z,13Z)) [chloroplastMembrane] -> CoA [chloroplast] + [GL0301] TG(16:2(7Z,10Z)_16:3(7Z,10Z,13Z)_18:2(9Z,12Z)) [plastoglobuli]. phytyl ester synthase (EC 2.3.1.-), encoded by ATYo_0_1G50070.
- [FA0705] CoA 18:2(9Z,12Z) [Linoleoyl-CoA] [chloroplastMembrane] + [GL0201] DG(16:2(7Z,10Z)/16:3(7Z,10Z,13Z)) [chloroplastMembrane] -> CoA [chloroplast] + [GL0301] TG(16:2(7Z,10Z)_16:3(7Z,10Z,13Z)_18:2(9Z,12Z)) [plastoglobuli]. phytyl ester synthase (EC 2.3.1.-), encoded by ATYo_0_3G35810.
- [FA0705] CoA 18:2(9Z,12Z) [Linoleoyl-CoA] [chloroplastMembrane] + [GL0201] DG(18:1(9Z)/16:0), prokaryotic [chloroplastMembrane] -> CoA [chloroplast] + [GL0301] TG(16:0_18:1(9Z)_18:2(9Z,12Z)) [plastoglobuli]. phytyl ester synthase (EC 2.3.1.-), encoded by ATYo_0_1G50070.
- [FA0705] CoA 18:2(9Z,12Z) [Linoleoyl-CoA] [chloroplastMembrane] + [GL0201] DG(18:1(9Z)/16:0), prokaryotic [chloroplastMembrane] -> CoA [chloroplast] + [GL0301] TG(16:0_18:1(9Z)_18:2(9Z,12Z)) [plastoglobuli]. phytyl ester synthase (EC 2.3.1.-), encoded by ATYo_0_3G35810.
- [FA0705] CoA 18:2(9Z,12Z) [Linoleoyl-CoA] [chloroplastMembrane] + [GL0201] DG(18:1(9Z)/16:1(7Z)), prokaryotic [chloroplastMembrane] -> CoA [chloroplast] + [GL0301] TG(16:1(7Z)_18:1(9Z)_18:2(9Z,12Z)) [plastoglobuli]. phytyl ester synthase (EC 2.3.1.-), encoded by ATYo_0_1G50070.
- [FA0705] CoA 18:2(9Z,12Z) [Linoleoyl-CoA] [chloroplastMembrane] + [GL0201] DG(18:1(9Z)/16:1(7Z)), prokaryotic [chloroplastMembrane] -> CoA [chloroplast] + [GL0301] TG(16:1(7Z)_18:1(9Z)_18:2(9Z,12Z)) [plastoglobuli]. phytyl ester synthase (EC 2.3.1.-), encoded by ATYo_0_3G35810.
- [FA0705] CoA 18:2(9Z,12Z) [Linoleoyl-CoA] [chloroplastMembrane] + [GL0201] DG(18:1(9Z)/16:2(7Z,10Z)), prokaryotic [chloroplastMembrane] -> CoA [chloroplast] + [GL0301] TG(16:2(7Z,10Z)_18:1(9Z)_18:2(9Z,12Z)) [plastoglobuli]. phytyl ester synthase (EC 2.3.1.-), encoded by ATYo_0_1G50070.
- [FA0705] CoA 18:2(9Z,12Z) [Linoleoyl-CoA] [chloroplastMembrane] + [GL0201] DG(18:1(9Z)/16:2(7Z,10Z)), prokaryotic [chloroplastMembrane] -> CoA [chloroplast] + [GL0301] TG(16:2(7Z,10Z)_18:1(9Z)_18:2(9Z,12Z)) [plastoglobuli]. phytyl ester synthase (EC 2.3.1.-), encoded by ATYo_0_3G35810.
- [FA0705] CoA 18:2(9Z,12Z) [Linoleoyl-CoA] [chloroplastMembrane] + [GL0201] DG(18:2(9Z,12Z)/16:1(7Z)), prokaryotic [chloroplastMembrane] -> CoA [chloroplast] + [GL0301] TG(16:1(7Z)_18:2(9Z,12Z)_18:2(9Z,12Z)) [plastoglobuli]. phytyl ester synthase (EC 2.3.1.-), encoded by ATYo_0_1G50070.
- [FA0705] CoA 18:2(9Z,12Z) [Linoleoyl-CoA] [chloroplastMembrane] + [GL0201] DG(18:2(9Z,12Z)/16:1(7Z)), prokaryotic [chloroplastMembrane] -> CoA [chloroplast] + [GL0301] TG(16:1(7Z)_18:2(9Z,12Z)_18:2(9Z,12Z)) [plastoglobuli]. phytyl ester synthase (EC 2.3.1.-), encoded by ATYo_0_3G35810.
- [FA0705] CoA 18:2(9Z,12Z) [Linoleoyl-CoA] [chloroplastMembrane] + [GL0201] DG(18:2(9Z,12Z)/16:2(7Z,10Z)), prokaryotic [chloroplastMembrane] -> CoA [chloroplast] + [GL0301] TG(16:2(7Z,10Z)_18:2(9Z,12Z)_18:2(9Z,12Z)) [plastoglobuli]. phytyl ester synthase (EC 2.3.1.-), encoded by ATYo_0_1G50070.
- [FA0705] CoA 18:2(9Z,12Z) [Linoleoyl-CoA] [chloroplastMembrane] + [GL0201] DG(18:2(9Z,12Z)/16:2(7Z,10Z)), prokaryotic [chloroplastMembrane] -> CoA [chloroplast] + [GL0301] TG(16:2(7Z,10Z)_18:2(9Z,12Z)_18:2(9Z,12Z)) [plastoglobuli]. phytyl ester synthase (EC 2.3.1.-), encoded by ATYo_0_3G35810.
- [FA0705] CoA 18:2(9Z,12Z) [Linoleoyl-CoA] [chloroplastMembrane] + [GL0201] DG(18:2(9Z,12Z)/16:3(7Z,10Z,13Z)), prokaryotic [chloroplastMembrane] -> CoA [chloroplast] + [GL0301] TG(16:3(7Z,10Z,13Z)_18:2(9Z,12Z)_18:2(9Z,12Z)) [plastoglobuli]. phytyl ester synthase (EC 2.3.1.-), encoded by ATYo_0_1G50070.
- [FA0705] CoA 18:2(9Z,12Z) [Linoleoyl-CoA] [chloroplastMembrane] + [GL0201] DG(18:2(9Z,12Z)/16:3(7Z,10Z,13Z)), prokaryotic [chloroplastMembrane] -> CoA [chloroplast] + [GL0301] TG(16:3(7Z,10Z,13Z)_18:2(9Z,12Z)_18:2(9Z,12Z)) [plastoglobuli]. phytyl ester synthase (EC 2.3.1.-), encoded by ATYo_0_3G35810.
- [FA0705] CoA 18:2(9Z,12Z) [Linoleoyl-CoA] [chloroplastMembrane] + [GL0201] DG(18:3(9Z,12Z,15Z)/16:2(7Z,10Z)), prokaryotic [chloroplastMembrane] -> CoA [chloroplast] + [GL0301] TG(16:2(7Z,10Z)_18:2(9Z,12Z)_18:3(9Z,12Z,15Z)) [plastoglobuli]. phytyl ester synthase (EC 2.3.1.-), encoded by ATYo_0_1G50070.
- [FA0705] CoA 18:2(9Z,12Z) [Linoleoyl-CoA] [chloroplastMembrane] + [GL0201] DG(18:3(9Z,12Z,15Z)/16:2(7Z,10Z)), prokaryotic [chloroplastMembrane] -> CoA [chloroplast] + [GL0301] TG(16:2(7Z,10Z)_18:2(9Z,12Z)_18:3(9Z,12Z,15Z)) [plastoglobuli]. phytyl ester synthase (EC 2.3.1.-), encoded by ATYo_0_3G35810.
- [FA0705] CoA 18:2(9Z,12Z) [Linoleoyl-CoA] [chloroplastMembrane] + [GL0201] DG(18:3(9Z,12Z,15Z)/16:3(7Z,10Z,13Z)), prokaryotic [chloroplastMembrane] -> CoA [chloroplast] + [GL0301] TG(16:3(7Z,10Z,13Z)_18:2(9Z,12Z)_18:3(9Z,12Z,15Z)) [plastoglobuli]. phytyl ester synthase (EC 2.3.1.-), encoded by ATYo_0_1G50070.
- [FA0705] CoA 18:2(9Z,12Z) [Linoleoyl-CoA] [chloroplastMembrane] + [GL0201] DG(18:3(9Z,12Z,15Z)/16:3(7Z,10Z,13Z)), prokaryotic [chloroplastMembrane] -> CoA [chloroplast] + [GL0301] TG(16:3(7Z,10Z,13Z)_18:2(9Z,12Z)_18:3(9Z,12Z,15Z)) [plastoglobuli]. phytyl ester synthase (EC 2.3.1.-), encoded by ATYo_0_3G35810.
- [FA0706] 16:0-acp [Hexadecanoyl-[acyl-carrier-protein]] [chloroplast] + [GL0201] DG(18:2(9Z,12Z)/16:2(7Z,10Z)), prokaryotic [chloroplastMembrane] -> holo-[acyl-carrier-protein] [chloroplast] + [GL0301] TG(18:2(9Z,12Z)/16:2(7Z,10Z)/16:0) [plastoglobuli]. phytyl ester synthase (EC 2.3.1.-), encoded by ATYo_0_1G50070.
- [FA0706] 16:0-acp [Hexadecanoyl-[acyl-carrier-protein]] [chloroplast] + [GL0201] DG(18:2(9Z,12Z)/16:2(7Z,10Z)), prokaryotic [chloroplastMembrane] -> holo-[acyl-carrier-protein] [chloroplast] + [GL0301] TG(18:2(9Z,12Z)/16:2(7Z,10Z)/16:0) [plastoglobuli]. phytyl ester synthase (EC 2.3.1.-), encoded by ATYo_0_3G35810.
- [FA0705] CoA 18:2(9Z,12Z) [Linoleoyl-CoA] [chloroplastMembrane] + [GL0201] DG(18:1(9Z)_18:2(9Z,12Z)) [chloroplastMembrane] -> CoA [chloroplast] + [GL0301] TG(18:1(9Z)_18:2(9Z,12Z)_18:2(9Z,12Z)) [plastoglobuli]. phytyl ester synthase (EC 2.3.1.-), encoded by ATYo_0_1G50070.
- [FA0705] CoA 18:2(9Z,12Z) [Linoleoyl-CoA] [chloroplastMembrane] + [GL0201] DG(18:1(9Z)_18:2(9Z,12Z)) [chloroplastMembrane] -> CoA [chloroplast] + [GL0301] TG(18:1(9Z)_18:2(9Z,12Z)_18:2(9Z,12Z)) [plastoglobuli]. phytyl ester synthase (EC 2.3.1.-), encoded by ATYo_0_3G35810.
- [FA0705] CoA 18:2(9Z,12Z) [Linoleoyl-CoA] [chloroplastMembrane] + [GL0201] DG(18:2(9Z,12Z)/18:2(9Z,12Z)) [chloroplastMembrane] -> CoA [chloroplast] + [GL0301] TG(18:2(9Z,12Z)/18:2(9Z,12Z)/18:2(9Z,12Z)) [plastoglobuli]. phytyl ester synthase (EC 2.3.1.-), encoded by ATYo_0_1G50070.
- [FA0705] CoA 18:2(9Z,12Z) [Linoleoyl-CoA] [chloroplastMembrane] + [GL0201] DG(18:2(9Z,12Z)/18:2(9Z,12Z)) [chloroplastMembrane] -> CoA [chloroplast] + [GL0301] TG(18:2(9Z,12Z)/18:2(9Z,12Z)/18:2(9Z,12Z)) [plastoglobuli]. phytyl ester synthase (EC 2.3.1.-), encoded by ATYo_0_3G35810.
- [FA0705] CoA 18:2(9Z,12Z) [Linoleoyl-CoA] [chloroplastMembrane] + [GL0201] DG(18:3(9Z,12Z,15Z)/18:3(9Z,12Z,15Z)) [chloroplastMembrane] -> CoA [chloroplast] + [GL0301] TG(18:2(9Z,12Z)_18:3(9Z,12Z,15Z)_18:3(9Z,12Z,15Z)) [plastoglobuli]. phytyl ester synthase (EC 2.3.1.-), encoded by ATYo_0_1G50070.
- [FA0705] CoA 18:2(9Z,12Z) [Linoleoyl-CoA] [chloroplastMembrane] + [GL0201] DG(18:3(9Z,12Z,15Z)/18:3(9Z,12Z,15Z)) [chloroplastMembrane] -> CoA [chloroplast] + [GL0301] TG(18:2(9Z,12Z)_18:3(9Z,12Z,15Z)_18:3(9Z,12Z,15Z)) [plastoglobuli]. phytyl ester synthase (EC 2.3.1.-), encoded by ATYo_0_3G35810.
- [FA0705] CoA 18:3(9Z,12Z,15Z) [Linolenoyl-CoA] [chloroplastMembrane] + [GL0201] DG(16:0/16:0) [chloroplastMembrane] -> CoA [chloroplast] + [GL0301] TG(16:0_16:0_18:3(9Z,12Z,15Z)) [plastoglobuli]. phytyl ester synthase (EC 2.3.1.-), encoded by ATYo_0_1G50070.
- [FA0705] CoA 18:3(9Z,12Z,15Z) [Linolenoyl-CoA] [chloroplastMembrane] + [GL0201] DG(16:0/16:0) [chloroplastMembrane] -> CoA [chloroplast] + [GL0301] TG(16:0_16:0_18:3(9Z,12Z,15Z)) [plastoglobuli]. phytyl ester synthase (EC 2.3.1.-), encoded by ATYo_0_3G35810.
- [FA0705] CoA 18:3(9Z,12Z,15Z) [Linolenoyl-CoA] [chloroplastMembrane] + [GL0201] DG(16:1(7Z)_16:0) [chloroplastMembrane] -> CoA [chloroplast] + [GL0301] TG(16:0_16:1(7Z)_18:3(9Z,12Z,15Z)) [plastoglobuli]. phytyl ester synthase (EC 2.3.1.-), encoded by ATYo_0_1G50070.
- [FA0705] CoA 18:3(9Z,12Z,15Z) [Linolenoyl-CoA] [chloroplastMembrane] + [GL0201] DG(16:1(7Z)_16:0) [chloroplastMembrane] -> CoA [chloroplast] + [GL0301] TG(16:0_16:1(7Z)_18:3(9Z,12Z,15Z)) [plastoglobuli]. phytyl ester synthase (EC 2.3.1.-), encoded by ATYo_0_3G35810.
- [FA0705] CoA 18:3(9Z,12Z,15Z) [Linolenoyl-CoA] [chloroplastMembrane] + [GL0201] DG(16:1(7Z)/16:1(7Z)) [chloroplastMembrane] -> CoA [chloroplast] + [GL0301] TG(16:1(7Z)/16:1(7Z)/18:3(9Z,12Z,15Z)) [plastoglobuli]. phytyl ester synthase (EC 2.3.1.-), encoded by ATYo_0_1G50070.
- [FA0705] CoA 18:3(9Z,12Z,15Z) [Linolenoyl-CoA] [chloroplastMembrane] + [GL0201] DG(16:1(7Z)/16:1(7Z)) [chloroplastMembrane] -> CoA [chloroplast] + [GL0301] TG(16:1(7Z)/16:1(7Z)/18:3(9Z,12Z,15Z)) [plastoglobuli]. phytyl ester synthase (EC 2.3.1.-), encoded by ATYo_0_3G35810.
- [FA0705] CoA 18:3(9Z,12Z,15Z) [Linolenoyl-CoA] [chloroplastMembrane] + [GL0201] DG(16:1(7Z)_16:2(7Z,10Z)) [chloroplastMembrane] -> CoA [chloroplast] + [GL0301] TG(16:1(7Z)_16:2(7Z,10Z)_18:3(9Z,12Z,15Z)) [plastoglobuli]. phytyl ester synthase (EC 2.3.1.-), encoded by ATYo_0_1G50070.
- [FA0705] CoA 18:3(9Z,12Z,15Z) [Linolenoyl-CoA] [chloroplastMembrane] + [GL0201] DG(16:1(7Z)_16:2(7Z,10Z)) [chloroplastMembrane] -> CoA [chloroplast] + [GL0301] TG(16:1(7Z)_16:2(7Z,10Z)_18:3(9Z,12Z,15Z)) [plastoglobuli]. phytyl ester synthase (EC 2.3.1.-), encoded by ATYo_0_3G35810.
- [FA0705] CoA 18:3(9Z,12Z,15Z) [Linolenoyl-CoA] [chloroplastMembrane] + [GL0201] DG(16:2(7Z,10Z)/16:2(7Z,10Z)) [chloroplastMembrane] -> CoA [chloroplast] + [GL0301] TG(16:2(7Z,10Z)_16:2(7Z,10Z)_18:3(9Z,12Z,15Z)) [plastoglobuli]. phytyl ester synthase (EC 2.3.1.-), encoded by ATYo_0_1G50070.
- [FA0705] CoA 18:3(9Z,12Z,15Z) [Linolenoyl-CoA] [chloroplastMembrane] + [GL0201] DG(16:2(7Z,10Z)/16:2(7Z,10Z)) [chloroplastMembrane] -> CoA [chloroplast] + [GL0301] TG(16:2(7Z,10Z)_16:2(7Z,10Z)_18:3(9Z,12Z,15Z)) [plastoglobuli]. phytyl ester synthase (EC 2.3.1.-), encoded by ATYo_0_3G35810.
- [FA0705] CoA 18:3(9Z,12Z,15Z) [Linolenoyl-CoA] [chloroplastMembrane] + [GL0201] DG(16:2(7Z,10Z)/16:3(7Z,10Z,13Z)) [chloroplastMembrane] -> CoA [chloroplast] + [GL0301] TG(16:2(7Z,10Z)_16:3(7Z,10Z,13Z)_18:3(9Z,12Z,15Z)) [plastoglobuli]. phytyl ester synthase (EC 2.3.1.-), encoded by ATYo_0_1G50070.
- [FA0705] CoA 18:3(9Z,12Z,15Z) [Linolenoyl-CoA] [chloroplastMembrane] + [GL0201] DG(16:2(7Z,10Z)/16:3(7Z,10Z,13Z)) [chloroplastMembrane] -> CoA [chloroplast] + [GL0301] TG(16:2(7Z,10Z)_16:3(7Z,10Z,13Z)_18:3(9Z,12Z,15Z)) [plastoglobuli]. phytyl ester synthase (EC 2.3.1.-), encoded by ATYo_0_3G35810.
- [FA0706] 16:0-acp [Hexadecanoyl-[acyl-carrier-protein]] [chloroplast] + [GL0201] DG(18:2(9Z,12Z)/16:3(7Z,10Z,13Z)), prokaryotic [chloroplastMembrane] -> holo-[acyl-carrier-protein] [chloroplast] + [GL0301] TG(18:2(9Z,12Z)/16:3(7Z,10Z,13Z)/16:0) [plastoglobuli]. phytyl ester synthase (EC 2.3.1.-), encoded by ATYo_0_1G50070.
- [FA0706] 16:0-acp [Hexadecanoyl-[acyl-carrier-protein]] [chloroplast] + [GL0201] DG(18:2(9Z,12Z)/16:3(7Z,10Z,13Z)), prokaryotic [chloroplastMembrane] -> holo-[acyl-carrier-protein] [chloroplast] + [GL0301] TG(18:2(9Z,12Z)/16:3(7Z,10Z,13Z)/16:0) [plastoglobuli]. phytyl ester synthase (EC 2.3.1.-), encoded by ATYo_0_3G35810.
- [FA0705] CoA 18:3(9Z,12Z,15Z) [Linolenoyl-CoA] [chloroplastMembrane] + [GL0201] DG(18:1(9Z)/16:0), prokaryotic [chloroplastMembrane] -> CoA [chloroplast] + [GL0301] TG(16:0_18:1(9Z)_18:3(9Z,12Z,15Z)) [plastoglobuli]. phytyl ester synthase (EC 2.3.1.-), encoded by ATYo_0_1G50070.
- [FA0705] CoA 18:3(9Z,12Z,15Z) [Linolenoyl-CoA] [chloroplastMembrane] + [GL0201] DG(18:1(9Z)/16:0), prokaryotic [chloroplastMembrane] -> CoA [chloroplast] + [GL0301] TG(16:0_18:1(9Z)_18:3(9Z,12Z,15Z)) [plastoglobuli]. phytyl ester synthase (EC 2.3.1.-), encoded by ATYo_0_3G35810.
- [FA0705] CoA 18:3(9Z,12Z,15Z) [Linolenoyl-CoA] [chloroplastMembrane] + [GL0201] DG(18:1(9Z)/16:1(7Z)), prokaryotic [chloroplastMembrane] -> CoA [chloroplast] + [GL0301] TG(18:1(9Z)/16:1(7Z)/18:3(9Z,12Z,15Z)) [plastoglobuli]. phytyl ester synthase (EC 2.3.1.-), encoded by ATYo_0_1G50070.
- [FA0705] CoA 18:3(9Z,12Z,15Z) [Linolenoyl-CoA] [chloroplastMembrane] + [GL0201] DG(18:1(9Z)/16:1(7Z)), prokaryotic [chloroplastMembrane] -> CoA [chloroplast] + [GL0301] TG(18:1(9Z)/16:1(7Z)/18:3(9Z,12Z,15Z)) [plastoglobuli]. phytyl ester synthase (EC 2.3.1.-), encoded by ATYo_0_3G35810.
- [FA0705] CoA 18:3(9Z,12Z,15Z) [Linolenoyl-CoA] [chloroplastMembrane] + [GL0201] DG(18:1(9Z)/16:2(7Z,10Z)), prokaryotic [chloroplastMembrane] -> CoA [chloroplast] + [GL0301] TG(16:2(7Z,10Z)_18:1(9Z)_18:3(9Z,12Z,15Z)) [plastoglobuli]. phytyl ester synthase (EC 2.3.1.-), encoded by ATYo_0_1G50070.
- [FA0705] CoA 18:3(9Z,12Z,15Z) [Linolenoyl-CoA] [chloroplastMembrane] + [GL0201] DG(18:1(9Z)/16:2(7Z,10Z)), prokaryotic [chloroplastMembrane] -> CoA [chloroplast] + [GL0301] TG(16:2(7Z,10Z)_18:1(9Z)_18:3(9Z,12Z,15Z)) [plastoglobuli]. phytyl ester synthase (EC 2.3.1.-), encoded by ATYo_0_3G35810.
- [FA0705] CoA 18:3(9Z,12Z,15Z) [Linolenoyl-CoA] [chloroplastMembrane] + [GL0201] DG(18:2(9Z,12Z)/16:1(7Z)), prokaryotic [chloroplastMembrane] -> CoA [chloroplast] + [GL0301] TG(16:1(7Z)_18:2(9Z,12Z)_18:3(9Z,12Z,15Z)) [plastoglobuli]. phytyl ester synthase (EC 2.3.1.-), encoded by ATYo_0_1G50070.
- [FA0705] CoA 18:3(9Z,12Z,15Z) [Linolenoyl-CoA] [chloroplastMembrane] + [GL0201] DG(18:2(9Z,12Z)/16:1(7Z)), prokaryotic [chloroplastMembrane] -> CoA [chloroplast] + [GL0301] TG(16:1(7Z)_18:2(9Z,12Z)_18:3(9Z,12Z,15Z)) [plastoglobuli]. phytyl ester synthase (EC 2.3.1.-), encoded by ATYo_0_3G35810.
- [FA0705] CoA 18:3(9Z,12Z,15Z) [Linolenoyl-CoA] [chloroplastMembrane] + [GL0201] DG(18:2(9Z,12Z)/16:2(7Z,10Z)), prokaryotic [chloroplastMembrane] -> CoA [chloroplast] + [GL0301] TG(16:2(7Z,10Z)_18:2(9Z,12Z)_18:3(9Z,12Z,15Z)) [plastoglobuli]. phytyl ester synthase (EC 2.3.1.-), encoded by ATYo_0_1G50070.
- [FA0705] CoA 18:3(9Z,12Z,15Z) [Linolenoyl-CoA] [chloroplastMembrane] + [GL0201] DG(18:2(9Z,12Z)/16:2(7Z,10Z)), prokaryotic [chloroplastMembrane] -> CoA [chloroplast] + [GL0301] TG(16:2(7Z,10Z)_18:2(9Z,12Z)_18:3(9Z,12Z,15Z)) [plastoglobuli]. phytyl ester synthase (EC 2.3.1.-), encoded by ATYo_0_3G35810.
- [FA0705] CoA 18:3(9Z,12Z,15Z) [Linolenoyl-CoA] [chloroplastMembrane] + [GL0201] DG(18:2(9Z,12Z)/16:3(7Z,10Z,13Z)), prokaryotic [chloroplastMembrane] -> CoA [chloroplast] + [GL0301] TG(16:3(7Z,10Z,13Z)_18:2(9Z,12Z)_18:3(9Z,12Z,15Z)) [plastoglobuli]. phytyl ester synthase (EC 2.3.1.-), encoded by ATYo_0_1G50070.
- [FA0705] CoA 18:3(9Z,12Z,15Z) [Linolenoyl-CoA] [chloroplastMembrane] + [GL0201] DG(18:2(9Z,12Z)/16:3(7Z,10Z,13Z)), prokaryotic [chloroplastMembrane] -> CoA [chloroplast] + [GL0301] TG(16:3(7Z,10Z,13Z)_18:2(9Z,12Z)_18:3(9Z,12Z,15Z)) [plastoglobuli]. phytyl ester synthase (EC 2.3.1.-), encoded by ATYo_0_3G35810.
- [FA0705] CoA 18:3(9Z,12Z,15Z) [Linolenoyl-CoA] [chloroplastMembrane] + [GL0201] DG(18:3(9Z,12Z,15Z)/16:2(7Z,10Z)), prokaryotic [chloroplastMembrane] -> CoA [chloroplast] + [GL0301] TG(16:2(7Z,10Z)_18:3(9Z,12Z,15Z)_18:3(9Z,12Z,15Z)) [plastoglobuli]. phytyl ester synthase (EC 2.3.1.-), encoded by ATYo_0_1G50070.
- [FA0705] CoA 18:3(9Z,12Z,15Z) [Linolenoyl-CoA] [chloroplastMembrane] + [GL0201] DG(18:3(9Z,12Z,15Z)/16:2(7Z,10Z)), prokaryotic [chloroplastMembrane] -> CoA [chloroplast] + [GL0301] TG(16:2(7Z,10Z)_18:3(9Z,12Z,15Z)_18:3(9Z,12Z,15Z)) [plastoglobuli]. phytyl ester synthase (EC 2.3.1.-), encoded by ATYo_0_3G35810.
- [FA0705] CoA 18:3(9Z,12Z,15Z) [Linolenoyl-CoA] [chloroplastMembrane] + [GL0201] DG(18:3(9Z,12Z,15Z)/16:3(7Z,10Z,13Z)), prokaryotic [chloroplastMembrane] -> CoA [chloroplast] + [GL0301] TG(16:3(7Z,10Z,13Z)_18:3(9Z,12Z,15Z)_18:3(9Z,12Z,15Z)) [plastoglobuli]. phytyl ester synthase (EC 2.3.1.-), encoded by ATYo_0_1G50070.
- [FA0705] CoA 18:3(9Z,12Z,15Z) [Linolenoyl-CoA] [chloroplastMembrane] + [GL0201] DG(18:3(9Z,12Z,15Z)/16:3(7Z,10Z,13Z)), prokaryotic [chloroplastMembrane] -> CoA [chloroplast] + [GL0301] TG(16:3(7Z,10Z,13Z)_18:3(9Z,12Z,15Z)_18:3(9Z,12Z,15Z)) [plastoglobuli]. phytyl ester synthase (EC 2.3.1.-), encoded by ATYo_0_3G35810.
- [FA0705] CoA 18:3(9Z,12Z,15Z) [Linolenoyl-CoA] [chloroplastMembrane] + [GL0201] DG(18:1(9Z)_18:2(9Z,12Z)) [chloroplastMembrane] -> CoA [chloroplast] + [GL0301] TG(18:1(9Z)_18:2(9Z,12Z)_18:3(9Z,12Z,15Z)) [plastoglobuli]. phytyl ester synthase (EC 2.3.1.-), encoded by ATYo_0_1G50070.
- [FA0705] CoA 18:3(9Z,12Z,15Z) [Linolenoyl-CoA] [chloroplastMembrane] + [GL0201] DG(18:1(9Z)_18:2(9Z,12Z)) [chloroplastMembrane] -> CoA [chloroplast] + [GL0301] TG(18:1(9Z)_18:2(9Z,12Z)_18:3(9Z,12Z,15Z)) [plastoglobuli]. phytyl ester synthase (EC 2.3.1.-), encoded by ATYo_0_3G35810.
- [FA0706] 16:0-acp [Hexadecanoyl-[acyl-carrier-protein]] [chloroplast] + [GL0201] DG(18:3(9Z,12Z,15Z)/16:2(7Z,10Z)), prokaryotic [chloroplastMembrane] -> holo-[acyl-carrier-protein] [chloroplast] + [GL0301] TG(16:0_16:2(7Z,10Z)_18:3(9Z,12Z,15Z)) [plastoglobuli]. phytyl ester synthase (EC 2.3.1.-), encoded by ATYo_0_1G50070.
- [FA0706] 16:0-acp [Hexadecanoyl-[acyl-carrier-protein]] [chloroplast] + [GL0201] DG(18:3(9Z,12Z,15Z)/16:2(7Z,10Z)), prokaryotic [chloroplastMembrane] -> holo-[acyl-carrier-protein] [chloroplast] + [GL0301] TG(16:0_16:2(7Z,10Z)_18:3(9Z,12Z,15Z)) [plastoglobuli]. phytyl ester synthase (EC 2.3.1.-), encoded by ATYo_0_3G35810.
- [FA0705] CoA 18:3(9Z,12Z,15Z) [Linolenoyl-CoA] [chloroplastMembrane] + [GL0201] DG(18:2(9Z,12Z)/18:2(9Z,12Z)) [chloroplastMembrane] -> CoA [chloroplast] + [GL0301] TG(18:2(9Z,12Z)_18:2(9Z,12Z)_18:3(9Z,12Z,15Z)) [plastoglobuli]. phytyl ester synthase (EC 2.3.1.-), encoded by ATYo_0_1G50070.
- [FA0705] CoA 18:3(9Z,12Z,15Z) [Linolenoyl-CoA] [chloroplastMembrane] + [GL0201] DG(18:2(9Z,12Z)/18:2(9Z,12Z)) [chloroplastMembrane] -> CoA [chloroplast] + [GL0301] TG(18:2(9Z,12Z)_18:2(9Z,12Z)_18:3(9Z,12Z,15Z)) [plastoglobuli]. phytyl ester synthase (EC 2.3.1.-), encoded by ATYo_0_3G35810.
- [FA0705] CoA 18:3(9Z,12Z,15Z) [Linolenoyl-CoA] [chloroplastMembrane] + [GL0201] DG(18:3(9Z,12Z,15Z)/18:3(9Z,12Z,15Z)) [chloroplastMembrane] -> CoA [chloroplast] + [GL0301] TG(18:3(9Z,12Z,15Z)/18:3(9Z,12Z,15Z)/18:3(9Z,12Z,15Z)) [plastoglobuli]. phytyl ester synthase (EC 2.3.1.-), encoded by ATYo_0_1G50070.